Skeletal Muscle ['T1(81414)'] (ACabbia/tissueModels-distance): Cysteine Metabolism
Organism: an organism or community that the file does not name
17 reactions and 12 genes.
The model file names no subsystems; reactions are grouped by the subsystem or pathway that their identifiers have in BiGG, VMH, KEGG or MetaCyc, so a group may be only a fragment of its pathway.

- 3-sulfino-L-alanine(1-) + 2-oxoglutarate(2-) + H+ => 3-sulfinylpyruvic acid + L-glutamate(1-) in the cytoplasm. 3-sulfino-alanine transaminase (irreversible) (EC 2.6.1.1), encoded by HGNC:4432.
- 3-sulfinylpyruvic acid + H2O => H+ + pyruvate + hydrogensulfite in the cytoplasm. 3-sulfinopyruvate hydrolase (spotaneous reaction) (EC 3.13.1), no gene assigned.
- H+ + 3-mercaptopyruvate + hydrogensulfite => hydroxidodioxidosulfidosulfate(1-) + pyruvate in the cytoplasm. 3-Mercaptopyruvate:cyanide sulfurtransferase Cysteine metabolism EC:2.8.1.2, encoded by HGNC:12388 or HGNC:7223.
- 2 ferricytochrome c [mitochondrion] + H2O [cytoplasm] + hydrogensulfite [cytoplasm] => 2 ferrocytochrome c [mitochondrion] + 2 H+ [cytoplasm] + sulfate [cytoplasm]. sulfite oxidase (EC 1.8.2.1), encoded by HGNC:11460.
- 2-oxoglutarate(2-) + L-cysteine <=> L-glutamate(1-) + 3-mercaptopyruvate in the cytoplasm. cysteine transaminase (EC 2.6.1.1, 2.6.1.3), encoded by HGNC:4432.
- L-cysteate(1-) + 2-oxoglutarate(2-) <=> 3-sulfonatopyruvate(2-) + L-glutamate(1-) in the cytoplasm. L-Cysteate:2-oxoglutarate aminotransferase (EC 2.6.1.1), encoded by HGNC:4432.
- NAD(1-) + (S)-3-sulfonatolactate(2-) <=> 3-sulfonatopyruvate(2-) + H+ + NADH(2-) in the cytoplasm. L-sulfolactate dehydrogenase (NAD+) (EC 1.1.1.310), encoded by HGNC:17836 or HGNC:6970.
- hydrogen cyanide + 3-mercaptopyruvate => H+ + pyruvate + thiocyanate in the cytoplasm. 3-mercaptopyruvate sulfurtransferase (EC 2.8.1.2), encoded by HGNC:7223.
- 3-sulfino-L-alanine(1-) + 2-oxoglutarate(2-) + H+ => 3-sulfinylpyruvic acid + L-glutamate(1-) in the mitochondrion. 3-sulfino-alanine transaminase (irreversible), mitochondrial (EC 2.6.1.1), encoded by HGNC:4433.
- 3-sulfinylpyruvic acid + H2O => H+ + pyruvate + hydrogensulfite in the mitochondrion. 3-sulfinopyruvate hydrolase (spotaneous reaction), mitochondrial (EC 3.13.1), no gene assigned.
- 2-oxoglutarate(2-) + L-cysteine <=> L-glutamate(1-) + 3-mercaptopyruvate in the mitochondrion. cysteine transaminase (mitochondrial) (EC 2.6.1.1, 2.6.1.3), encoded by HGNC:4433.
- L-cysteate(1-) + 2-oxoglutarate(2-) <=> 3-sulfonatopyruvate(2-) + L-glutamate(1-) in the mitochondrion. L-Cysteate:2-oxoglutarate aminotransferase, mitochondrial (EC 2.6.1.1), encoded by HGNC:4433.
- NAD(1-) + (S)-3-sulfonatolactate(2-) <=> 3-sulfonatopyruvate(2-) + H+ + NADH(2-) in the mitochondrion. L-sulfolactate dehydrogenase (NAD+), mitochondrial (EC 1.1.1.310), encoded by HGNC:6971.
- 5'-adenylyl sulfate(2-) + ATP(4-) => ADP(3-) + H+ + 3'-phosphonato-5'-adenylyl sulfate(4-) in the cytoplasm. adenylyl-sulfate kinase (EC 2.7.1.25), encoded by HGNC:8603 or HGNC:8604.
- L-cysteinylglycine + H2O => L-cysteine + glycine in the cytoplasm. alanyl aminopeptidase (cys-gly) (EC 3.4.11.1, 3.4.11.2, 3.4.11.23), encoded by HGNC:500.
- H2O + adenosine 3',5'-bismonophosphate(4-) => AMP(2-) + phosphate in the cytoplasm. 3,5-bisphosphate nucleotidase (EC 3.1.3.7, 3.1.3.97), encoded by HGNC:1096.
- (S)-3-sulfonatolactate(2-) [cytoplasm] => (S)-3-sulfonatolactate(2-) [extracellular space]. L-sulfolactate transport (cytosol to extracellular), no gene assigned.

Genes: HGNC:4432, HGNC:4433, HGNC:8603, HGNC:8604, HGNC:500, HGNC:1096, HGNC:7223, HGNC:17836, HGNC:6970, HGNC:6971, HGNC:12388, HGNC:11460